Lactobacillus plantarum strain T10 (Tjmoutinho/Lactobacillus): Peptidoglycan biosynthesis
Organism: Lactiplantibacillus plantarum
7 reactions and 5 genes.
The model file names no subsystems; reactions are grouped by the subsystem or pathway that their identifiers have in BiGG, VMH, KEGG or MetaCyc, so a group may be only a fragment of its pathway.

reaction | equation | compartment | EC | gene rule | PMID
rxn02009_c: UDP-N-acetylmuramoyl-L-alanyl-D-glutamate:L-lysine gamma-ligase (ADP-forming) | ATP + L-Lysine + UDP-N-acetylmuramoyl-L-alanyl-D-glutamate ⇌ ADP + Phosphate + H+ + UDP-N-acetylmuramoyl-L-alanyl-D-glutamyl-L-lysine | cytosol | 6.3.2.7 | 1590_._327_._peg_._1538 | -
rxn03901_c: Undecaprenyl-diphosphate phosphohydrolase | H2O + Bactoprenyl diphosphate → Phosphate + 2 H+ + Undecaprenylphosphate | cytosol | 3.6.1.27 | 1590_._327_._peg_._2182 | -
rxn03903_c: UDPMurAc(oyl-L-Ala-D-gamma-Glu-L-Lys-D-Ala-D-Ala):undecaprenyl-phosphate phospho-N-acetylmuramoyl-pentapeptide-transferase | Undecaprenylphosphate + UDPMurAc(oyl-L-Ala-D-gamma-Glu-L-Lys-D-Ala-D-Ala) ⇌ UMP + MurAc(oyl-L-Ala-D-gamma-Glu-L-Lys-D-Ala-D-Ala)-diphospho- undecaprenol | cytosol | 2.7.8.13 | 1590_._327_._peg_._1492 | -
rxn03904_c: UDP-N-acetylmuramoyl-L-alanyl-gamma-D-glutamyl-meso-2,6-diaminopimeloyl-D-alanyl-D-alanine:undecaprenyl-phosphate phospho-N-acetylmuramoyl-pentapeptide-transferase | Undecaprenylphosphate + UDP-N-acetylmuramoyl-L-alanyl-D-glutamyl-6-carboxy-L-lysyl-D-alanyl- D-alanine ⇌ UMP + Undecaprenyl-diphospho-N-acetylmuramoyl-L-alanyl-D-glutamyl-meso-2-6-diaminopimeloyl-D-alanyl-D-alanine | cytosol | 2.7.8.13 | 1590_._327_._peg_._1492 | -
rxn03408_c: UDP-N-acetyl-D-glucosamine:undecaprenyl-diphospho-N-acetylmuramoyl-L-alanyl-gamma-D-glutamyl-meso-2,6-diaminopimeloyl-D-alanyl-D-alanine 4-beta-N-acetylglucosaminlytransferase | UDP-N-acetylglucosamine + Undecaprenyl-diphospho-N-acetylmuramoyl-L-alanyl-D-glutamyl-meso-2-6-diaminopimeloyl-D-alanyl-D-alanine ⇌ UDP + Undecaprenyl-diphospho-N-acetylmuramoyl--N-acetylglucosamine-L-ala-D-glu-meso-2-6-diaminopimeloyl-D-ala-D-ala | cytosol | 2.4.1.227 | 1590_._327_._peg_._1490 | -
rxn03933_c: UDP-N-acetyl-D-glucosamine:N-acetyl-alpha-D-muramyl(oyl-L-Ala-gamma-D-Glu-L-Lys-D-Ala-D-Ala)-diphosphoundecaprenol 4-beta-N-acetylglucosaminlytransferase | UDP-N-acetylglucosamine + MurAc(oyl-L-Ala-D-gamma-Glu-L-Lys-D-Ala-D-Ala)-diphospho- undecaprenol ⇌ UDP + Undecaprenyl-diphospho-N-acetylmuramoyl-(N-acetylglucosamine)-L-alanyl-gamma-D-glutamyl-L-lysyl-D-alanyl-D-alanine | cytosol | 2.4.1.227 | 1590_._327_._peg_._1490 | -
rxn03407_c: Undecaprenyl-diphospho-N-acetylmuramoyl-(N-acetylglucosamine)-L-alanyl-gamma-D-glutamyl-L-lysyl-D-alanyl-D-alanine:ammonia ligase (ADP-forming) | ATP + NH3 + Undecaprenyl-diphospho-N-acetylmuramoyl-(N-acetylglucosamine)-L-alanyl-gamma-D-glutamyl-L-lysyl-D-alanyl-D-alanine → ADP + Phosphate + H+ + Undecaprenyl-diphospho-N-acetylmuramoyl-(N-acetylglucosamine)-L-alanyl-D-isoglutaminyl-L-lysyl-D-alanyl-D-alanine | cytosol | 6.3.5.- | 1590_._327_._peg_._1527 | -